1496.6003.PATRIC.KEGGprot.bhi (csbl/cdifficile_diet_interactions): Reactions with no subsystem
Organism: an organism or community that the file does not name
106 reactions and 189 genes.
Gene identifiers with a prefix, such as cdf:CD630_34270, appear to be sequence matches in KEGG and can belong to other species.

- 2 S-Adenosyl-L-methionine + Cobalt-precorrin 6B ⇌ Cobalt-precorrin 8 + 2 S-Adenosyl-homocysteine + CO2 + H+ in the cytosol. precorrin-6Y C5,15-methyltransferase (decarboxylating) (EC 2.1.1.132), encoded by cdf:CD630_34270 or cdf:CD630_34280 or mfs:MFS40622_0928.
- cellobiose 6-phoshate + H2O ⇌ beta-D-Glucose + beta-D-Glucose 6-phosphate in the cytosol. 6-Phospho-Beta-D-Glucosyl-(1->4)-D-Glucose 6-Phosphoglucohydrolase (EC 3.2.1.86), encoded by cdf:CD630_30950 or cdf:CD630_30960 or cdf:CD630_31240 or cdf:CD630_31360 or cdf:CD630_31150 or cdf:CD630_03890 or cdf:CD630_08180 or cdf:CD630_28820 or cdf:CD630_31300 or pdc:CDIF630_03362.
- UDP-glucose + H2O + NAD → UDPglucuronate + NADH + 4 H+ in the cytosol. Udp Glucose Nad 6 Oxidoreductase, encoded by cdf:CD630_27710.
- 2 GTP ⇌ cdiGMP + 2 PPi + 2 H+ in the cytosol. Pled (EC 2.7.7.65), encoded by ful:C4N20_05215 or tjr:TherJR_1765 or csq:CSCA_1944 or clj:CLJU_c28290 or cthd:CDO33_10005 or mbu:Mbur_1899 or mev:Metev_1159 or mlg:CWB41_12510 or emt:CPZ25_011810 or pdc:CDIF630_00650 or mpli:E1742_00420 or gtl:EP073_00665 or pcar:PC2016_2763 or apai:APAC_1791 or cpaf:C6V80_04745 or rpg:MA5_02515 or mfz:AOB57_012800 or kst:KSMBR1_1896 or aar:Acear_0873 or mls:MSLAZ_1145 or pht:BLM14_10260 or mpy:Mpsy_3013 or nap:C3L23_05350 or mbu:Mbur_2108 or ahs:AHALO_0538 or gpa:GPA_18190 or mzi:HWN40_06070 or ptn:PTRA_a3180 or arc:ABLL_1602 or orm:HTY61_05640 or hebr:AEBR_0662 or ddf:DEFDS_0740 or afl:Aflv_1936 or gba:J421_2715 or ome:OLMES_3581 or brn:D1F64_13535 or nap:C3L23_00405 or sul:SYO3AOP1_1477 or ahs:AHALO_2094 or pseg:D3H65_14115 or dei:C4375_17490 or wen:wHa_01880 or mmaz:MmTuc01_3093 or aell:AELL_1564 or acp:A2cp1_2397 or taf:THA_710 or mpz:Marpi_0688 or mgm:Mmc1_2943.
- H2O + cdiGMP ⇌ 5'-Phosphoguanylyl(3'->5')guanosine + H+ in the cytosol. Phosphodiesterase (Misleading) (EC 3.1.4.52), encoded by vas:GT360_09370 or ksc:CD178_02739 or enr:H650_10540 or kna:B0W47_00965 or cko:CKO_00437 or esc:Entcl_0775 or pzu:PHZ_c0552.
- Dihydrolipoamide + NAD ⇌ Lipoamide + NADH + H+ in the cytosol. Dihydrolipoamide Dehydrogenase (EC 1.8.1.4), encoded by cdf:CD630_07230 or cdf:CD630_00390.
- Pyruvate + H+ + Lipoamide → S-Acetyldihydrolipoamide + CO2 in the cytosol. PYRUVATEDECARB-RXN (EC 1.2.4.1), encoded by lgo:JCM16774_1759 or lhf:JCM16775_0837.
- H+ + 3-Methyl-2-oxobutanoate + Lipoamide → S-(2-Methylpropionyl)-dihydrolipoamide + CO2 in the cytosol. 3-Methyl-2-Oxobutanoate:Lipoamide Oxidoreductase(Decarboxylating And Acceptor-2-Methylpropanoylating) (EC 1.2.4.4), encoded by vbs:EGM51_15505.
- 2-Oxo-3-methylvalerate + H+ + Lipoamide ⇌ S-(2-Methylbutanoyl)-dihydrolipoamide + CO2 in the cytosol. 2-oxoisovalerate dehydrogenase, putative / 3-methyl-2-oxobutanoate dehydrogenase, putative / branched-chain alpha-keto acid dehydrogenase E1 alpha subunit, putative (EC 1.2.4.4), encoded by vbs:EGM51_15505.
- 3 H2O + NADP + H2S ⇌ Sulfite + NADPH + 5 H+ in the cytosol. Hydrogen Sulfide Nadp Oxidoreductase, encoded by cdf:CD630_22320 or tsh:Tsac_1655 or cdf:CD630_22310 or cdf:CD630_22330.
- H2S2O3 + O-Acetyl-L-serine + trdrd ⇌ Acetate + trdox + H+ + Sulfite + L-Cysteine in the cytosol. O3-Acetyl-L-serine acetate-lyase (adding hydrogen sulfide) (EC 2.5.1.47, 2.5.1.49), encoded by pfla:Pflav_073950 or cdf:CD630_18250 or cdf:CD630_15940 or cdf:CD630_16650.
- Citrate ⇌ Acetate + Oxaloacetate in the cytosol. Citrate Oxaloacetate-Lyase (Forming Acetate From The Pro-S Carboxymethyl Group Of Citrate) (EC 4.1.3.6), encoded by rhb:NY08_5174.
- ATP + L-Tyrosine + L-Cysteine + 1-deoxy-D-xylulose5-phosphate → 4-Hydroxy-benzylalcohol + H2O + CO2 + PPi + AMP + L-Alanine + 2 H+ + 4-Methyl-5--2-phosphoethyl-thiazole in the cytosol. thiazole phosphate synthesis, no gene assigned.
- N-Acetylmuramoyl-Ala + H2O ⇌ N-Acetyl-D-muramoate + L-Alanine in the cytosol. N-Acetylmuramoyl-Ala amidohydrolase (EC 3.5.1.28), encoded by cno:NT01CX_2157 or cdf:CD630_01060 or meku:HUW50_01510 or hmo:HM1_2867 or ctyk:CTK_C04630 or cdrk:B9W14_18950 or cdf:CD630_09720 or cdf:CD630_07840 or cbol:CGC65_22710 or cdf:CD630_35630 or csq:CSCA_5254 or scp:HMPREF0833_11374 or cpo:COPRO5265_1143 or cbk:CLL_A3205 or micg:GJV80_20440 or pdc:CDIF630_03024 or aqt:FN924_06715 or bacq:DOE78_23035 or cdf:CD630_18980 or pdc:CDIF630_03047 or bacy:QF06_16205 or ctyk:CTK_C04620 or roc:HF520_02550 or phx:KGNDJEFE_00736 or aur:HMPREF9243_1865 or pek:FFJ24_018405 or eat:EAT1b_2208 or pdc:CDIF630_02416 or cdc:CD196_2625 or coh:EAV92_05330 or carg:RSJ17_10895 or cdf:CD630_27840 or cth:Cthe_0605.
- 0.5 L-Isoleucine + 0.5 L-Alanine + 0.25 L-Arginine + 0.5 L-Asparagine + 0.5 L-Aspartate + 0.05 L-Cysteine + 0.25 L-Glutamine + 0.5 L-Glutamate + 0.5 Glycine + 0.05 L-Histidine + 0.5 L-Leucine + 0.5 L-Lysine + 0.25 L-Methionine + 0.5 L-Phenylalanine + 0.25 L-Proline + 0.5 L-Serine + 0.5 L-Threonine + 0.05 L-Tryptophan + 0.25 L-Tyrosine + 0.5 L-Valine + H2O + 20 ATP → Protein biosynthesis + 20 ADP + 20 Phosphate in the cytosol. Protein biosynthesis, no gene assigned.
- 0.4 Protein biosynthesis + 0.15 RNA transcription + 0.05 DNA replication + 0.05 Lipid + 0.2 Cell Wall polymer + 0.2 Cofactor Pool + 20 H2O + 20 ATP → Biomass + 20 ADP + 20 Phosphate in the cytosol. Biomass Reaction, no gene assigned.
- NAD + 4-Hydroxy-benzylalcohol ⇌ p-Hydroxybenzaldehyde + NADH + H+ in the cytosol. 4-hydroxy-benzyl-alcohol dehydrogenase, no gene assigned.
- ATP + D-Fructose ⇌ D-fructose-6-phosphate + ADP + H+ in the cytosol. Fructokinase (EC 2.7.1.1, 2.7.1.4), encoded by cdf:CD630_18060.
- Adenylylselenate + ATP ⇌ 3'-Phosphoadenylylselenate + ADP + H+ in the cytosol. ATP:adenylylsulfate 3'-phosphotransferase (EC 2.7.1.25), encoded by cace:CACET_c13400 or age:AA314_06455 or dvn:HQ394_03370 or azz:DEW08_13305 or siw:GH266_22410.
- 2 Obtusifoliol + 2 NADPH + 3 O2 → 2 Formate + 2 delta8,14 -Sterol + 2 H2O + 2 NADP + 4 H+ in the cytosol. Sterol Nadph Oxygen Oxidoreductase 14 Methyl Cleaving, encoded by mmob:F6R98_20975.
- 2 Lanosterol + 2 NADPH + 3 O2 → 2 4,4-Dimethyl-5alpha-cholesta-8,14,24-trien-3beta-ol + 2 H2O + 2 NADP + 2 Formate + 4 H+ in the cytosol. Lanosterol Nadph Oxygen Oxidoreductase 14 Methyl Cleaving, encoded by mmob:F6R98_20975.
- Cyanoglycoside + H2O ⇌ Cyanohydrin + D-Glucose in the cytosol. Cyanoglycoside glucohydrolase (EC 3.2.1.21), encoded by lxy:O159_27230 or noa:BKM31_32915 or now:GBF35_11770.
- Galactose + D-Glucose → LACT + H2O in the cytosol. B-Galactosidase (EC 3.2.1.108, 3.2.1.23), encoded by mbas:ALGA_0699.
- N-Acetyl-beta-D-glucosamine + ATP ⇌ 2-acetamido-2-deoxy-1-O-phosphonato-alpha-D-glucopyranose + ADP + H+ in the cytosol. ATP:N-acetyl-D-glucosamine 1-phosphotransferase (EC 2.7.1.162), encoded by mro:MROS_1678 or rtr:RTCIAT899_CH00165.
- CO2 + H+ + Succinyl-CoA + Reducedferredoxin ⇌ CoA + 2-Oxoglutarate + Oxidizedferredoxin in the cytosol. 2-oxoglutarate synthase (EC 1.2.7.3), encoded by pdc:CDIF630_02431 or cdf:CD630_01180 or cdf:CD630_01170 or pdc:CDIF630_02671 or pfu:PF1771 or pdc:CDIF630_02670 or cdf:CD630_01150 or cdf:CD630_21991 or pdc:CDIF630_02669 or cdf:CD630_21970 or pdc:CDIF630_02672 or cdf:CD630_01160 or cdf:CD630_21980.
- Monocarboxylic acid amide + H2O ⇌ Carboxylic acid + NH3 in the cytosol. Monocarboxylic acid amide amidohydrolase (EC 3.5.1.4), encoded by vei:Veis_0353 or fbt:D770_25305 or lagg:B0E33_10030.
- Se-Adenosylselenohomocysteine + H2O ⇌ Selenohomocysteine + Adenosine in the cytosol. Se-Adenosylselenohomocysteine hydrolase (EC 3.3.1.1), encoded by prg:RB151_009590.
- Base Q + tRNA guanine ⇌ tRNA queuine + Guanine in the cytosol. tRNA-guanine:queuine tRNA-ribosyltransferase (EC 2.4.2.29), encoded by cdf:CD630_28020 or psf:PSE_3210.
- 5beta-Cholestane-3alpha,7alpha,26-triol + NAD ⇌ 3alpha,7alpha-Dihydroxy-5beta-cholestan-26-al + NADH + H+ in the cytosol. rxn03282 (EC 1.1.1.1), encoded by toc:Toce_0214 or pfu:PF0075.
- H2O + NAD + 3alpha,7alpha-Dihydroxy-5beta-cholestan-26-al ⇌ 3alpha,7alpha-Dihydroxy-5beta-cholestanate + NADH + 2 H+ in the cytosol. 3alpha,7alpha-Dihydroxy-5beta-cholestan-26-al:NAD+ oxidoreductase (EC 1.2.1.3), encoded by cdf:CD630_22060.
- 3 Quinolinate + H+ + 5 PRPP → 6 PPi + 13 CO + 3 Nicotinate ribonucleotide in the cytosol. Nicotinate Nucleotide Pyrophosphate Phosphoribosyltransferase Carboxylating, encoded by pdc:CDIF630_02610.
- Acetyl-CoA + 2 H+ + Corrinoid ⇌ CoA + CO + Methylcorrinoid in the cytosol. acetyl-CoA:corrinoid protein O-acetyltransferase (EC 2.3.1.169), encoded by cdf:CD630_07280.
- tRNA uridine + C15812 + ATP ⇌ tRNA containing s2U + C15811 + PPi + AMP in the cytosol. [enzyme]-S-sulfanylcysteine:tRNA-uridine sulfurtransferase(ATP-hydrolysing) (EC 2.8.1.4), encoded by rxy:Rxyl_1354 or pdc:CDIF630_01434.
- Vitamin K + NADH + H+ ⇌ Reduced Vitamin K + NAD in the cytosol. NADH:(quinone-acceptor) oxidoreductase (EC 1.6.5.2), encoded by mhi:Mhar_2273 or dto:TOL2_C35980 or rpj:N234_36945 or dwd:DSCW_49790 or cdf:CD630_08100 or bbp:BBPR_1114 or pdc:CDIF630_01622 or dat:HRM2_16600.
- dTDPglucose ⇌ dTDP-galactose in the cytosol. dTDPglucose 4-epimerase (EC 5.1.3.2), encoded by cdc:CD196_2555.
- tRNA with a 3' cytidine + CTP ⇌ tRNA with a 3' CC + PPi + H+ in the cytosol. CTP:tRNA cytidylyltransferase (EC 2.7.7.72), encoded by taci:TDSAC_1224 or carg:RSJ17_11065 or cdf:CD630_24660.
- tRNA with a 3' CC + ATP ⇌ tRNA with a 3' CCA end + PPi + H+ in the cytosol. ATP:tRNA adenylyltransferase (EC 2.7.7.72), encoded by taci:TDSAC_1224 or carg:RSJ17_11065 or cdf:CD630_24660.
- Purine + Ribose 1-phosphate → Nebularine + Phosphate in the cytosol. Purine-Nucleoside:Phosphate Ribosyltransferase (EC 2.4.2.1), encoded by ols:Olsu_1422 or cdf:CD630_12240.
- Adenosine 3-5-bisphosphate + H2O → Phosphate + AMP in the cytosol. 3'(2'),5'-BISPHOSPHATE-NUCLEOTIDASE-RXN (EC 3.1.3.7), encoded by oho:Oweho_1258 or dal:Dalk_2742 or pdf:CD630DERM_13110 or txy:Thexy_1257 or kst:KSMBR1_2007.
- H2O + ATP + Selenomethionine ⇌ Se-Adenosylselenomethionine + Phosphate + PPi + H+ in the cytosol. Atp:L-Selenomethione S-Adenosyltransferase (EC 2.5.1.6), encoded by cdf:CD630_01300.
- NAD + 4-(Phosphonooxy)-threonine → NADH + CO2 + 3-Amino-2-oxopropyl phosphate in the cytosol. 4-(phosphonooxy)threonine:NAD oxidoreductase (EC 1.1.1.262), encoded by rhj:HZY79_12550.
- [Protein]-L-serine + UDP-N-acetylglucosamine ⇌ [Protein]-3-O-(N-acetyl-D-glucosaminyl)-L-serine + UDP in the cytosol. UDP-N-acetyl-D-glucosamine:protein-O-beta-N-acetyl-D-glucosaminyl transferase (EC 2.4.1.255), encoded by aba:Acid345_4728.
- Se-Methylselenocysteine + (5-L-Glutamyl)-peptide ⇌ 5-L-Glutamyl-Se-methylselenocysteine + Peptide in the cytosol. (5-L-Glutamyl)-Peptide:Se-Methylselenocysteine 5-Glutamyltransferase (EC 2.3.2.2), encoded by cdf:CD630_15340.
- Leukotriene C4 + H2O ⇌ LTD4 + 2-Aminoglutaric acid in the cytosol. gamma-glutamyltranspeptidase family protein (EC 2.3.2.2), encoded by cdf:CD630_15340.
- 2-Aminoglutaric acid + H+ + L-3-Cyanoalanine → gamma-Glutamyl-3-aminopropiononitrile + H2O + CO2 in the cytosol. Gamma Glutamyl Beta Aminopropiononitrile Amidohydrolase, encoded by cdf:CD630_15340.
- Diphthine + ATP + NH3 ⇌ Diphthamide + ADP + Phosphate + H+ in the cytosol. Diphthine:ammonia ligase (ADP-forming) (EC 6.3.1.14, 6.3.2.22), encoded by pdc:CDIF630_01578.
- (2Z,6Z,10Z,14Z,18Z,22Z,26Z,30Z,34E,38E)-3,7,11,15,19,23,27,31,35,39,43-undecamethyltetratetraconta-2,6,10,14,18,22,26,30,34,38,42-undecaen-1-yl phosphate + UDP-glucose ⇌ alpha-D-Glucopyranosyl-diphospho-ditrans,octacis-undecaprenol + UMP in the cytosol. UDP-glucose:ditrans,octacis-undecaprenyl-phosphate glucose phosphotransferase (EC 2.7.8.31), encoded by pbor:BSF38_00473.
- 2-Hydroxyethyl-ThPP + 2-Oxobutyrate ⇌ TPP + 2-Aceto-2-hydroxybutanoate in the cytosol. (S)-2-Aceto-2-hydroxybutanoate pyruvate-lyase (carboxylating) (EC 2.2.1.6), encoded by cdf:CD630_15660.
- Pyruvate + 2-Hydroxyethyl-ThPP ⇌ TPP + ALCTT in the cytosol. 2-Acetolactate pyruvate-lyase (carboxylating) (EC 2.2.1.6), encoded by cdf:CD630_15660.
- 2-Propyn-1-al + H2O + NAD ⇌ Propynoate + NADH + 2 H+ in the cytosol. 2-Propyn-1-al:NAD+ oxidoreductase (EC 1.2.1.3), encoded by cdf:CD630_22060.
- Citrate ⇌ Isocitrate in the cytosol. Aconitate Hydratase, Glyoxysome (EC 4.2.1.3), encoded by cdf:CD630_08330.
- H2O + 2 NAD + L-Histidinol ⇌ 2 NADH + 3 H+ + L-Histidine in the cytosol. Histidinol dehydrogenase (EC 1.1.1.23), encoded by cdf:CD630_15820.
- Methanol + H2O2 → Formaldehyde + 2 H2O in the cytosol. Methanol Hydrogen Peroxide Oxidoreductase (EC 1.11.1.21, 1.11.1.6, 1.11.1.7), encoded by rsa:RSal33209_0845.
- N-Acetyl-beta-D-mannosaminyl-1,4-N-acetyl-D- glucosaminyldiphosphoundecaprenol + CDPglycerol → Teichoic acid + CMP in the cytosol. Teichoic acid biosynthesis, no gene assigned.
- 0.05 Teichoic acid + 1.5 generic peptidoglycan (mass) → Cell Wall polymer in the cytosol. Gram positive cell wall biosynthesis, no gene assigned.
- 1,2-Diacyl-sn-glycerol ditetradecanoyl + UDP-glucose ⇌ Monoglucosyl-1,2 dimyristoylglycerol + UDP in the cytosol. myristoyl-UDP-glucosyltransferase (monoglucosyl), no gene assigned.
- UDP-glucose + Monoglucosyl-1,2 dimyristoylglycerol ⇌ Diglucosyl-1,2 dimyristoylglycerol + UDP in the cytosol. myristoyl-UDP-glucosyltransferase (diglucosyl), no gene assigned.
- 0.005 Phosphatidylglycerophosphate ditetradecanoyl + 0.005 Phosphatidylglycerophosphate dihexadecanoyl + 0.005 Phosphatidylglycerol dioctadecanoyl + 0.005 Diglucosyl-1,2 dipalmitoylglycerol + 0.005 Diglucosyl-1,2 dimyristoylglycerol + 0.005 Monoglucosyl-1,2 dipalmitoylglycerol + 0.005 Monoglucosyl-1,2 dimyristoylglycerol → Lipid in the cytosol. Lipid composition, no gene assigned.
- NADH-P-OR-NOP + O2 + 2 H+ + 4-Hydroxybenzoate ⇌ NAD(P)+ + H2O + CO2 + Quinol in the cytosol. 4-Hydroxybenzoate,Nad(P)H:Oxygen Oxidoreductase (1-Hydroxylating, Decarboxylating) (EC 1.14.13.64), no gene assigned.
- O2 + 2 H+ + ABEE + NADH-P-OR-NOP ⇌ H2O + CO2 + p-Aminophenol + NAD(P)+ in the cytosol. 4-Aminobenzoate Hydroxylase (EC 1.14.13.27), no gene assigned.
- CDP-1,2-dihexadecanoylglycerol + H2O ⇌ 1,2-dihexadecanoyl-sn-glycerol 3-phosphate + CMP + H+ in the cytosol. CDP-Diacylglycerol pyrophostatase (n-C16:0) (EC 3.6.1.26), no gene assigned.
- 1,2-Diacyl-sn-glycerol dihexadecanoyl + ATP ⇌ ADP + 1,2-dihexadecanoyl-sn-glycerol 3-phosphate in the cytosol. diacylglycerol kinase (n-C16:0) (EC 2.7.1.107), no gene assigned.
- H2O + 1,2-dihexadecanoyl-sn-glycerol 3-phosphate ⇌ 2-hexadecanoyl-sn-glycerol 3-phosphate + H+ + Palmitate in the cytosol. Phospholipase A1 (phosphatidate, n-C16:0) (periplasm) (EC 3.1.1.32), no gene assigned.
- H2O + 2-hexadecanoyl-sn-glycerol 3-phosphate ⇌ 2 H+ + Glycerol-3-phosphate + Palmitate in the cytosol. Lysophospholipase L2 (2-acylglycerophosphotidate, n-C16:0) (EC 3.1.1.5), no gene assigned.
- CDP-1,2-dihexadecanoylglycerol + Glycerol-3-phosphate ⇌ Phosphatidylglycerophosphate dihexadecanoyl + CMP in the cytosol. Phosphatidylglycerol synthase (n-C16:0) (EC 2.7.8.5), no gene assigned.
- 2-tetradecanoyl-sn-glycerol 3-phosphate + H2O ⇌ 2 H+ + Glycerol-3-phosphate + Myristic acid in the cytosol. Lysophospholipase L2 (2-acylglycerophosphotidate, n-C14:0) (EC 3.1.1.5), no gene assigned.
- H2O + 1-octadecanoyl-sn-glycerol 3-phosphate ⇌ H+ + Glycerol-3-phosphate + ocdca in the cytosol. Lysophospholipase L1 (2-acylglycerophosphotidate, n-C18:0) (periplasm) (EC 3.1.1.5), no gene assigned.
- Glycerol-3-phosphate + CDP-1,2-ditetradecanoylglycerol ⇌ Phosphatidylglycerophosphate ditetradecanoyl + CMP in the cytosol. Phosphatidylglycerol synthase (n-C14:0) (EC 2.7.8.5), no gene assigned.
- 1,2-dioctadecanoyl-sn-glycerol 3-phosphate + H2O ⇌ 1-octadecanoyl-sn-glycerol 3-phosphate + 2 H+ + ocdca in the cytosol. Phospholipase A2 (phosphatidate, n-C18:0) (periplasm) (EC 3.1.1.4), no gene assigned.
- H2O + 1,2-ditetradecanoyl-sn-glycerol 3-phosphate ⇌ H+ + Myristic acid + 2-tetradecanoyl-sn-glycerol 3-phosphate in the cytosol. Phospholipase A1 (phosphatidate, n-C14:0) (periplasm) (EC 3.1.1.32), no gene assigned.
- Fenchyl alcohol + NADP + H+ ⇌ NADPH + (R)-(+)-Citronellal in the cytosol. alcohol dehydrogenase [NAD(P)+] (EC 1.1.1.71), no gene assigned.
- (R)-(+)-Citronellal + H2O + NADP ⇌ Decanoate + NADPH in the cytosol. Aldehyde Dehydrogenase [Nad(P)+] (EC 1.2.1.5), no gene assigned.
- 3 O2 + 6 H+ + ProtoporphyrinogenIX ⇌ 6 H2O + Protoporphyrin in the cytosol. Protoporphyrinogen oxidase (EC 1.3.3.4), no gene assigned.
- 3 Fumarate + ProtoporphyrinogenIX ⇌ 3 Succinate + Protoporphyrin in the cytosol. protoporphyrinogen oxidase (anaerobic) (EC 1.3.3.4), no gene assigned.
- ATP + 1,2-Diacyl-sn-glycerol ditetradecanoyl ⇌ 1,2-ditetradecanoyl-sn-glycerol 3-phosphate + ADP in the cytosol. diacylglycerol kinase (n-C14:0) (EC 2.7.1.107), no gene assigned.
- CDP-1,2-ditetradecanoylglycerol + H2O ⇌ CMP + H+ + 1,2-ditetradecanoyl-sn-glycerol 3-phosphate in the cytosol. CDP-Diacylglycerol pyrophostatase (n-C14:0) (EC 3.6.1.26), no gene assigned.
- Undecaprenyl-diphospho-N-acetylmuramoyl-(N-acetylglucosamine)-L-alanyl-gamma-D-glutamyl-L-lysyl-D-alanyl-D-alanine + Undecaprenyl-diphospho-N-acetylmuramoyl--N-acetylglucosamine-L-ala-D-glu-meso-2-6-diaminopimeloyl-D-ala-D-ala + 4 ATP + H2O → generic peptidoglycan (mass) + Bactoprenyl diphosphate + 0.5 D-Alanine + 4 ADP + 4 Phosphate in the cytosol. Peptidoglycan synthesis, no gene assigned.
- ATP + Deoxycytidine → H+ + dCMP + dGDP in the cytosol. Deoxycytidine kinase (EC 2.7.1.74), no gene assigned.
- H2O + AIR → 2 Formate + 4 H+ + 4-Amino-5-phosphomethyl-2-methylpyrimidine in the cytosol. 4-amino-2-methyl-5-phosphomethylpyrimidine synthetase, no gene assigned.
- H2O [extracellular] + 2 K+ [extracellular] + 3 Na+ [extracellular] + ATP [cytosol] ⇌ 2 K+ [cytosol] + 3 Na+ [cytosol] + ADP [cytosol] + Phosphate [cytosol] + H+ [cytosol]. Sodium Pump (EC 3.6.3.9, 7.2.2.l), no gene assigned.
- UDP-glucose + 1,2-Diacyl-sn-glycerol dihexadecanoyl ⇌ Monoglucosyl-1,2 dipalmitoylglycerol + UDP in the cytosol. palmitoyl-UDP-glucosyltransferase (monoglucosyl), no gene assigned.
- UDP-glucose + Monoglucosyl-1,2 dipalmitoylglycerol ⇌ Diglucosyl-1,2 dipalmitoylglycerol + UDP in the cytosol. palmitoyl-UDP-glucosyltransferase (diglucosyl), no gene assigned.
- dATP + 0.5 dCTP + TTP + 0.5 dGTP + 4 ATP + H2O → DNA replication + 4 ADP + 4 Phosphate + PPi in the cytosol. DNA replication, no gene assigned.
- 0.5 CTP + 0.5 UTP + 2 ATP + 0.5 GTP + H2O → RNA transcription + 2 ADP + 2 Phosphate + PPi in the cytosol. RNA transcription, no gene assigned.
- NADPH + O2 + 2 H+ + strcoa ⇌ Octadecenoyl-CoA + 2 H2O + NADP in the cytosol. stearoyl-CoA desaturase (n-C18:0CoA -> n-C18:1CoA), no gene assigned.
- 8 H2O + 8 NAD + NADPH + 8 O2 + 8 CoA + Octadecenoyl-CoA ⇌ 8 NADH + NADP + 9 Acetyl-CoA + 8 H2O2 + 8 H+ in the cytosol. Fatty acid oxidation (double bond on even num. carbon), peroxisomal, no gene assigned.
- Acetyl-CoA + Carboxybiotin-carboxyl-carrier protein ⇌ Malonyl-CoA + Holo-[carboxylase] in the cytosol. Acetyl-Coa Carboxylase (Biotin-Dependent) (EC 6.4.1.2), encoded by cdf:CD630_19360 or cdf:CD630_19370.
- 15 NADPH + Acetyl-CoA + 22 H+ + 8 Malonyl-CoA ⇌ octadecenoate + 7 H2O + 15 NADP + 9 CoA + 8 CO2 in the cytosol. b-ketoacyl synthetase (n-C18:1), no gene assigned.
- 8 H2O + ATP + 8 NAD + 9 CoA + 7 FAD + octadecenoate ⇌ 8 NADH + PPi + AMP + 9 Acetyl-CoA + 9 H+ + 7 FADH2 in the cytosol. Fatty acid oxidation (octadecenoate), no gene assigned.
- 12 NADPH + Acetyl-CoA + 17 H+ + 6 Malonyl-CoA → Myristic acid + 5 H2O + 12 NADP + 7 CoA + 6 CO2 in the cytosol. b-ketoacyl synthetase (n-C14:0), no gene assigned.
- 6 NADPH + Acetyl-CoA + 8 H+ + 3 Malonyl-CoA → octanoate + 2 H2O + 6 NADP + 4 CoA + 3 CO2 in the cytosol. fatty acid synthase (n-C8:0), lumped reaction, no gene assigned.
- 2 NADPH + 3 H+ + Malonyl-CoA + octanoate → H2O + 2 NADP + CoA + CO2 + Decanoate in the cytosol. fatty acid synthase (n-C10:0), no gene assigned.
- 0.005 Ca2+ + 0.005 BIOT + 0.005 PAN + 0.005 Pyridoxol + 0.005 Folate + 0.005 Nicotinamide + 0.005 ABEE + 0.005 Riboflavin + 0.005 Thiamin + 0.005 Co2+ + 0.005 Mn2+ + 0.005 Mg + 0.005 Na+ + 0.005 Fe2+ + 0.005 K+ + 0.005 Cl- + 0.005 Acetyl-CoA + 0.0005 CoA + 0.0005 FAD + 0.005 NAD + 0.005 NADH + 0.005 NADP + 0.005 NADPH + 0.005 ATP + 0.005 ADP + 0.5 Phosphate + 0.005 PPi + 0.005 GTP + 0.005 GDP → Cofactor Pool in the cytosol. Cofactor Pool, no gene assigned.
- 14 NADPH + Acetyl-CoA + 20 H+ + 7 Malonyl-CoA → 6 H2O + 14 NADP + 8 CoA + 7 CO2 + Palmitate in the cytosol. B-Ketoacyl Synthetase (Palmitate, N-C16:0), no gene assigned.
- 16 NADPH + Acetyl-CoA + 23 H+ + 8 Malonyl-CoA → 7 H2O + 16 NADP + 9 CoA + 8 CO2 + ocdca in the cytosol. B-Ketoacyl Synthetase (Octadecanoate), no gene assigned.
- ATP + CoA + octadecenoate ⇌ PPi + AMP + Octadecenoyl-CoA in the cytosol. fatty-acid--CoA ligase (octadecenoate), no gene assigned.
- ATP + H2CO3 + Holo-[carboxylase] ⇌ Carboxybiotin-carboxyl-carrier protein + ADP + Phosphate + H+ in the cytosol. biotin carboxylase (EC 6.3.4.14), encoded by cdf:CD630_19380.
- 40 H2O + 40 ATP + N2 + 12 Reduced-ferredoxins ⇌ 40 ADP + 40 Phosphate + 2 NH3 + 26 H+ + 3 H2 + 12 Oxidized-ferredoxins in the cytosol. rxn41598_c (EC 1.18.6.2), no gene assigned.
- Isopentenyldiphosphate + DMAPP + H2 ⇌ neryl diphosphate + PPi + 4 H+ in the cytosol. RXN-11289, no gene assigned.
- neryl diphosphate + 3 H+ ⇌ neryl cation + PPi in the cytosol. RXN-11280, no gene assigned.
- neryl cation ⇌ alpha-terpinyl cation + H2 in the cytosol. RXN-11281, no gene assigned.
- alpha-terpinyl cation ⇌ H+ + (-)-beta-Phellandrene in the cytosol. RXN-11287, no gene assigned.
- 4 Cytochrome c2+ + O2 + 4 H+ ⇌ 4 Cytochrome c3+ + 2 H2O in the cytosol. Cytochrome C Oxidase (EC 1.7.2.1, 1.9.3.1), encoded by hhy:Halhy_4875.
- H2O + Nitrite + 2 Cytochrome c3+ ⇌ Nitrate + 3 H+ + 2 Cytochrome c2+ in the cytosol. Nitrite:(acceptor) oxidoreductase (EC 1.7.99.4), encoded by bkw:BkAM31D_01130.
- cardiolipin tetraoctadecanoyl + H2O ⇌ Phosphatidylglycerol dioctadecanoyl + 1,2-dioctadecanoyl-sn-glycerol 3-phosphate in the cytosol. cardiolipin hydrolase (periplasm, n-C18:0), no gene assigned.
- 2 Phosphatidylglycerol dioctadecanoyl ⇌ Glycerol + cardiolipin tetraoctadecanoyl in the cytosol. cardiolipin synthase (periplasmic, n-C18:0), no gene assigned.